Gut microbiome atlas model msp_0916: Methane metabolism
Organism: Bifidobacterium animalis (metagenomic species pangenome msp_0916)
4 reactions.
The model file names no subsystems; reactions are grouped by the subsystem or pathway that their identifiers have in BiGG, VMH, KEGG or MetaCyc, so a group may be only a fragment of its pathway.

1. rxn03644, EC 5.-.-.-
   D-arabino-6-Phospho-hex-3-ulose <-> D-fructose-6-phosphate  (cytosol)

2. ATP:D-fructose-6-phosphate 1-phosphotransferase (rxn00545), EC 2.7.1.11
   ATP + D-fructose-6-phosphate -> ADP + D-fructose-1,6-bisphosphate  (cytosol)

3. D-Fructose-1,6-bisphosphate D-glyceraldehyde-3-phosphate-lyase (rxn00786), EC 4.1.2.13
   D-fructose-1,6-bisphosphate <-> Glycerone-phosphate + Glyceraldehyde3-phosphate  (cytosol)

4. rxn07849, EC 1.2.99.5
   H2O + Formylmethanofuran <-> Formate + Methanofuran  (cytosol)